One subsystem of bin51.mdl (vicru93/Community-scale-metabolic-modelling-in-AD), a genome-scale metabolic model of an organism or community that the file does not name: 16 reactions and 18 genes.
The model file names no subsystems; reactions are grouped by the subsystem or pathway that their identifiers have in BiGG, VMH, KEGG or MetaCyc, so a group may be only a fragment of its pathway.

1. Shikimate:NADP+ 3-oxidoreductase, EC 1.1.1.282, 1.1.1.25
   NADP + Shikimate <-> NADPH + H+ + 3-Dehydroshikimate  (cytosol)
   Genes: bin51.fa_assembly.RAST.CDS.950_mRNA and bin51.fa_assembly.RAST.CDS.950
   Rhea 17739, 17740; KEGG R02413; MetaNetX MNXR104378

2. N-(5-Phospho-D-ribosyl)anthranilate:pyrophosphate phosphoribosyl-transferase, EC 2.4.2.18
   Anthranilate + PRPP -> PPi + H+ + N-5-phosphoribosyl-anthranilate  (cytosol)
   Genes: bin51.fa_assembly.RAST.CDS.2508 and bin51.fa_assembly.RAST.CDS.2508_mRNA
   Rhea 11771; KEGG R01073; MetaNetX MNXR95842

3. N-(5-Phospho-beta-D-ribosyl)anthranilate ketol-isomerase, EC 5.3.1.24
   N-5-phosphoribosyl-anthranilate <-> 1-(2-carboxyphenylamino)-1-deoxyribulose 5-phosphate  (cytosol)
   Genes: bin51.fa_assembly.RAST.CDS.2510_mRNA and bin51.fa_assembly.RAST.CDS.2510
   Rhea 21543, 21541; KEGG R03509; MetaNetX MNXR103156

4. 1-(2-Carboxyphenylamino)-1-deoxy-D-ribulose-5-phosphate carboxy-lyase(cyclizing), EC 4.1.1.48
   H+ + 1-(2-carboxyphenylamino)-1-deoxyribulose 5-phosphate -> H2O + CO2 + Indoleglycerol phosphate  (cytosol)
   Genes: bin51.fa_assembly.RAST.CDS.2509 and bin51.fa_assembly.RAST.CDS.2509_mRNA
   Rhea 23477, 23479; KEGG R03508; MetaNetX MNXR100814

5. (1S,2R)-1-C-(indol-3-yl)glycerol 3-phosphate D-glyceraldehyde-3-phosphate-lyase, EC 4.2.1.20, 4.1.2.8
   Indoleglycerol phosphate <-> Glyceraldehyde3-phosphate + indol  (cytosol)
   Genes: bin51.fa_assembly.RAST.CDS.2511 and bin51.fa_assembly.RAST.CDS.2511_mRNA
   Rhea 14084; KEGG R02340; MetaNetX MNXR99889

6. L-serine hydro-lyase (adding indole; L-tryptophan-forming), EC 4.2.1.20, 4.2.1.122
   L-Serine + indol -> H2O + L-Tryptophan  (cytosol)
   Genes: bin51.fa_assembly.RAST.CDS.2511 and bin51.fa_assembly.RAST.CDS.2511_mRNA
   Rhea 26435, 26437; KEGG R00674; MetaNetX MNXR104946

7. L-arogenate hydro-lyase (decarboxylating; L-phenylalanine-forming), EC 4.2.1.51, 4.2.1.91
   H+ + Pretyrosine -> H2O + CO2 + L-Phenylalanine  (cytosol)
   Genes: bin51.fa_assembly.RAST.CDS.78
   Rhea 12537, 12539; KEGG R00691; MetaNetX MNXR95958

8. ATP:shikimate 3-phosphotransferase, EC 2.7.1.71
   ATP + Shikimate -> ADP + H+ + 3-phosphoshikimate  (cytosol)
   Rhea 13124; KEGG R02412; MetaNetX MNXR104379

9. Phosphoenolpyruvate:3-phosphoshikimate 5-O-(1-carboxyvinyl)-transferase, EC 2.5.1.19
   Phosphoenolpyruvate + 3-phosphoshikimate <-> Phosphate + 5-O--1-Carboxyvinyl-3-phosphoshikimate  (cytosol)
   Genes: bin51.fa_assembly.RAST.CDS.1489_mRNA and bin51.fa_assembly.RAST.CDS.1489
   Rhea 21259; KEGG R03460; MetaNetX MNXR103226

10. 5-O-(1-Carboxyvinyl)-3-phosphoshikimate phosphate-lyase (chorismate-forming), EC 4.2.3.5
   5-O--1-Carboxyvinyl-3-phosphoshikimate -> Phosphate + Chorismate  (cytosol)
   Genes: bin51.fa_assembly.RAST.CDS.1488 and bin51.fa_assembly.RAST.CDS.1488_mRNA
   Rhea 21021, 21023; KEGG R01714; MetaNetX MNXR96709

11. Chorismate pyruvatemutase, EC 5.4.99.5
   Chorismate -> Prephenate  (cytosol)
   Genes: (bin51.fa_assembly.RAST.CDS.1487 and bin51.fa_assembly.RAST.CDS.78) or bin51.fa_assembly.RAST.CDS.1487
   Rhea 13900; KEGG R01715; MetaNetX MNXR96708

12. Prephenate:NAD+ oxidoreductase(decarboxylating), EC 1.3.1.12
   NAD + Prephenate -> NADH + CO2 + p-hydroxyphenylpyruvate  (cytosol)
   Genes: bin51.fa_assembly.RAST.CDS.1489_mRNA and bin51.fa_assembly.RAST.CDS.1489
   Rhea 13872, 13870; KEGG R01728; MetaNetX MNXR103121

13. prephenate hydro-lyase (decarboxylating; phenylpyruvate-forming), EC 4.2.1.51, 4.2.1.91
   H+ + Prephenate -> H2O + CO2 + Phenylpyruvate  (cytosol)
   Genes: (bin51.fa_assembly.RAST.CDS.1487 and bin51.fa_assembly.RAST.CDS.78) or bin51.fa_assembly.RAST.CDS.1487
   Rhea 21651; KEGG R01373; MetaNetX MNXR138717, MNXR126086

14. Phosphoenolpyruvate:D-erythrose-4-phosphate C-(1-carboxyvinyl)transferase (phosphate hydrolysing, 2-carboxy-2-oxoethyl-forming), EC 2.5.1.54, 4.1.2.15
   H2O + Phosphoenolpyruvate + D-Erythrose4-phosphate -> Phosphate + DAHP  (cytosol)
   Rhea 14720; KEGG R01826; MetaNetX MNXR97218

15. 2-Dehydro-3-deoxy-D-arabino-heptonate 7-phosphate phosphate-lyase (cyclyzing), EC 4.2.3.4
   DAHP -> Phosphate + 5-Dehydroquinate  (cytosol)
   Rhea 21969, 21971; KEGG R03083; MetaNetX MNXR97447

16. 3-Dehydroquinate hydro-lyase, EC 4.2.1.10
   5-Dehydroquinate -> H2O + 3-Dehydroshikimate  (cytosol)
   Genes: bin51.fa_assembly.RAST.CDS.502 and bin51.fa_assembly.RAST.CDS.502_mRNA
   Rhea 21099; KEGG R03084; MetaNetX MNXR97449

Genes: bin51.fa_assembly.RAST.CDS.2511, bin51.fa_assembly.RAST.CDS.2511_mRNA, bin51.fa_assembly.RAST.CDS.1489_mRNA, bin51.fa_assembly.RAST.CDS.1489, bin51.fa_assembly.RAST.CDS.1487, bin51.fa_assembly.RAST.CDS.78, bin51.fa_assembly.RAST.CDS.950_mRNA, bin51.fa_assembly.RAST.CDS.950, bin51.fa_assembly.RAST.CDS.1488, bin51.fa_assembly.RAST.CDS.1488_mRNA, bin51.fa_assembly.RAST.CDS.2510_mRNA, bin51.fa_assembly.RAST.CDS.2510, bin51.fa_assembly.RAST.CDS.2508, bin51.fa_assembly.RAST.CDS.2508_mRNA, bin51.fa_assembly.RAST.CDS.502, bin51.fa_assembly.RAST.CDS.502_mRNA, bin51.fa_assembly.RAST.CDS.2509, bin51.fa_assembly.RAST.CDS.2509_mRNA

Subsystem: Phenylalanine, tyrosine and tryptophan biosynthesis